1598.1606 (emmamglass/ProbioticsAndWomensHealth): Chlorocyclohexane and chlorobenzene degradation
Organism: Limosilactobacillus reuteri
6 reactions and 4 genes.
The model file names no subsystems; reactions are grouped by the subsystem or pathway that their identifiers have in BiGG, VMH, KEGG or MetaCyc, so a group may be only a fragment of its pathway.
Identifiers like llu:AKJ09_01258 are KEGG genes, often of other species, which seem to stand in for this genome's matching genes.

- trans-4-Carboxymethylenebut-2-en-4-olide + H2O <=> Maleylacetate + H+ in the cytosol. 4-carboxymethylenebut-2-en-4-olide lactonohydrolase (EC 3.1.1.45), encoded by llu:AKJ09_01258 or lgl:AO203_08880 or dpg:DESPIGER_0862.
- 4-Carboxymethylenebut-2-en-4-olide + H2O <=> H+ + Maleylacetate in the cytosol. 4-Carboxymethylenebut-2-en-4-olide lactonohydrolase (EC 3.1.1.45), encoded by llu:AKJ09_01258 or lgl:AO203_08880 or dpg:DESPIGER_0862.
- 2,5-Dichloro-carboxymethylenebut-2-en-4-olide + H2O => 2,5-Dichloro-4-oxohex-2-enedioate + H+ in the cytosol. 4-carboxymethylenebut-2-en-4-olide lactonohydrolase (EC 3.1.1.45), encoded by llu:AKJ09_01258 or lgl:AO203_08880 or dpg:DESPIGER_0862.
- 2,3,5-Trichlorodienelactone + H2O => 2,3,5-Trichloromaleylacetate + H+ in the cytosol. 2,3,5-trichlorodienelactone lactonohydrolase (EC 3.1.1.45), encoded by llu:AKJ09_01258 or lgl:AO203_08880 or dpg:DESPIGER_0862.
- Protoanemonin + H2O <=> cis-Acetylacrylate + H+ in the cytosol. Protoanemonin lactonohydrolase (EC 3.1.1.45), encoded by llu:AKJ09_01258 or lgl:AO203_08880 or dpg:DESPIGER_0862.
- 4-Chlorocatechol + O2 => 5-Chloro-2-hydroxymuconic semialdehyde + H+ in the cytosol. rxn03706 (EC 1.13.11.2), encoded by mmai:sS8_2508.

Genes: llu:AKJ09_01258, lgl:AO203_08880, dpg:DESPIGER_0862, mmai:sS8_2508